EMBL GEMs Arcanobacterium haemolyticum DSM 20595: Pentose phosphate pathway
Organism: Arcanobacterium haemolyticum DSM 20595
8 reactions and 7 genes.
The model file names no subsystems; reactions are grouped by the subsystem or pathway that their identifiers have in BiGG, VMH, KEGG or MetaCyc, so a group may be only a fragment of its pathway.

1. 2-dehydro-3-deoxy-phosphogluconate aldolase, EC 4.1.2.55
   2-Dehydro-3-deoxy-D-gluconate 6-phosphate => Glyceraldehyde 3-phosphate + Pyruvate  (cytosol)
   Genes: WP_013169689.1

2. Transaldolase, EC 2.2.1.2
   Glyceraldehyde 3-phosphate + Sedoheptulose 7-phosphate <=> D-Erythrose 4-phosphate + D-Fructose 6-phosphate  (cytosol)
   Genes: WP_013169308.1

3. Sedoheptulose 1,7-bisphosphate D-glyceraldehyde-3-phosphate-lyase, EC 4.1.2.13
   Sedoheptulose 1,7-bisphosphate <=> Dihydroxyacetone phosphate + D-Erythrose 4-phosphate  (cytosol)

4. Transketolase, EC 2.2.1.1
   D-Erythrose 4-phosphate + D-Xylulose 5-phosphate <=> D-Fructose 6-phosphate + Glyceraldehyde 3-phosphate  (cytosol)
   Genes: WP_041640364.1

5. Transketolase, EC 2.2.1.1
   Alpha-D-Ribose 5-phosphate + D-Xylulose 5-phosphate <=> Glyceraldehyde 3-phosphate + Sedoheptulose 7-phosphate  (cytosol)
   Genes: WP_041640364.1

6. Phosphofructokinase (s7p), EC 2.7.1.11
   ATP + Sedoheptulose 7-phosphate => ADP + H+ + Sedoheptulose 1,7-bisphosphate  (cytosol)
   Genes: WP_013170488.1

7. Ribose-5-phosphate isomerase, EC 5.3.1.6
   Alpha-D-Ribose 5-phosphate <=> D-Ribulose 5-phosphate  (cytosol)
   Genes: WP_013169721.1 or WP_013170668.1

8. Ribulose 5-phosphate 3-epimerase, EC 5.1.3.1
   D-Ribulose 5-phosphate <=> D-Xylulose 5-phosphate  (cytosol)
   Genes: WP_013170082.1

Genes: WP_013169689.1, WP_013170488.1, WP_013170082.1, WP_013169721.1, WP_013170668.1, WP_013169308.1, WP_041640364.1